Generated from BioCyc Pathway/Genome Database (bernardnguyen/RetSynth): (-)-dehydrodiconiferyl alcohol degradation
Organism: an organism or community that the file does not name
61 reactions and 5 genes.

- (-)-dehydrodiconiferyl alcohol + NAD+ => (-)-dehydrodiconiferyl aldehyde + NADH + H+ in the CCO-CYTOSOL. RXN-15818 (EC 1.1.1.-), encoded by G-34578.
- (-)-dehydrodiconiferyl aldehyde + NAD+ + H2O => (-)-dehydrodiconiferyl acid + NADH + 2 H+ in the CCO-CYTOSOL. RXN-15819 (EC 1.2.1.-), encoded by SLG_27910.
- (-)-dehydrodiconiferyl acid + II-dihydromenaquinone-9 => (-)-dehydrodiconiferyl acid aldehyde + II-dihydromenaquinol-9 in the CCO-CYTOSOL. RXN-15823-CPD-17077/CPD-9849//CPD-17078/CPD-18075.40., encoded by SLG_09500.
- (-)-dehydrodiconiferyl acid aldehyde + H2O <=> (-)-dehydrodiconiferyl acid aldehyde gem-diol in the CCO-CYTOSOL. RXN-18022, no gene assigned.
- (-)-dehydrodiconiferyl acid aldehyde gem-diol + II-dihydromenaquinone-9 => (-)-dehydrodiconiferyl acid carboxylate + II-dihydromenaquinol-9 + H+ in the CCO-CYTOSOL. RXN-15822-CPD-19313/CPD-9849//CPD-17079/CPD-18075/PROTON.47., encoded by SLG_09500.
- (-)-dehydrodiconiferyl acid carboxylate + H+ => 4,2'-dihydroxy-3,3'-dimethoxy-5'-(2''-carboxyvinyl)stilbene + CO2 in the CCO-CYTOSOL. RXN-15821 (EC 4.1.1.-), no gene assigned.
- 4,2'-dihydroxy-3,3'-dimethoxy-5'-(2''-carboxyvinyl)stilbene + oxygen => 5-formylferulate + vanillin in the CCO-CYTOSOL. RXN-15820 (EC 1.13.11.-), encoded by (G-34594) or (G-34595).
- (-)-dehydrodiconiferyl acid aldehyde gem-diol + menaquinone-8 => (-)-dehydrodiconiferyl acid carboxylate + menaquinol-8 + H+ in the CCO-CYTOSOL. RXN-15822-CPD-19313/CPD-9728//CPD-17079/REDUCED-MENAQUINONE/PROTON.57., encoded by SLG_09500.
- (-)-dehydrodiconiferyl acid aldehyde gem-diol + menaquinone-7 => (-)-dehydrodiconiferyl acid carboxylate + menaquinol-7 + H+ in the CCO-CYTOSOL. RXN-15822-CPD-19313/CPD-9718//CPD-17079/CPD-12125/PROTON.47., encoded by SLG_09500.
- (-)-dehydrodiconiferyl acid aldehyde gem-diol + menaquinone-10 => (-)-dehydrodiconiferyl acid carboxylate + menaquinol-10 + H+ in the CCO-CYTOSOL. RXN-15822-CPD-19313/CPD-9719//CPD-17079/CPD-12127/PROTON.47., encoded by SLG_09500.
- (-)-dehydrodiconiferyl acid aldehyde gem-diol + menaquinone-9 => (-)-dehydrodiconiferyl acid carboxylate + menaquinol-9 + H+ in the CCO-CYTOSOL. RXN-15822-CPD-19313/CPD-9720//CPD-17079/CPD-12126/PROTON.47., encoded by SLG_09500.
- (-)-dehydrodiconiferyl acid aldehyde gem-diol + menaquinone-13 => (-)-dehydrodiconiferyl acid carboxylate + menaquinol-13 + H+ in the CCO-CYTOSOL. RXN-15822-CPD-19313/CPD-9721//CPD-17079/CPD-12130/PROTON.47., encoded by SLG_09500.
- (-)-dehydrodiconiferyl acid aldehyde gem-diol + menaquinone-12 => (-)-dehydrodiconiferyl acid carboxylate + menaquinol-12 + H+ in the CCO-CYTOSOL. RXN-15822-CPD-19313/CPD-9722//CPD-17079/CPD-12129/PROTON.47., encoded by SLG_09500.
- (-)-dehydrodiconiferyl acid aldehyde gem-diol + menaquinone-11 => (-)-dehydrodiconiferyl acid carboxylate + menaquinol-11 + H+ in the CCO-CYTOSOL. RXN-15822-CPD-19313/CPD-9723//CPD-17079/CPD-12128/PROTON.47., encoded by SLG_09500.
- (-)-dehydrodiconiferyl acid aldehyde gem-diol + menaquinone-6 => (-)-dehydrodiconiferyl acid carboxylate + menaquinol-6 + H+ in the CCO-CYTOSOL. RXN-15822-CPD-19313/CPD-9724//CPD-17079/CPD-12124/PROTON.47., encoded by SLG_09500.
- (-)-dehydrodiconiferyl acid aldehyde gem-diol + demethylmenaquinone-7 => (-)-dehydrodiconiferyl acid carboxylate + demethylmenaquinol-7 + H+ in the CCO-CYTOSOL. RXN-15822-CPD-19313/CPD-9731//CPD-17079/CPD-12117/PROTON.47., encoded by SLG_09500.
- (-)-dehydrodiconiferyl acid aldehyde gem-diol + demethylmenaquinone-6 => (-)-dehydrodiconiferyl acid carboxylate + demethylmenaquinol-6 + H+ in the CCO-CYTOSOL. RXN-15822-CPD-19313/CPD-9732//CPD-17079/CPD-12116/PROTON.47., encoded by SLG_09500.
- (-)-dehydrodiconiferyl acid aldehyde gem-diol + demethylmenaquinone-9 => (-)-dehydrodiconiferyl acid carboxylate + demethylmenaquinol-9 + H+ in the CCO-CYTOSOL. RXN-15822-CPD-19313/CPD-9733//CPD-17079/CPD-12118/PROTON.47., encoded by SLG_09500.
- (-)-dehydrodiconiferyl acid aldehyde gem-diol + demethylmenaquinone-10 => (-)-dehydrodiconiferyl acid carboxylate + demethylmenaquinol-10 + H+ in the CCO-CYTOSOL. RXN-15822-CPD-19313/CPD-9968//CPD-17079/CPD-12119/PROTON.47., encoded by SLG_09500.
- (-)-dehydrodiconiferyl acid aldehyde gem-diol + demethylmenaquinone-11 => (-)-dehydrodiconiferyl acid carboxylate + demethylmenaquinol-11 + H+ in the CCO-CYTOSOL. RXN-15822-CPD-19313/CPD-9969//CPD-17079/CPD-12120/PROTON.47., encoded by SLG_09500.
- (-)-dehydrodiconiferyl acid aldehyde gem-diol + demethylmenaquinone-12 => (-)-dehydrodiconiferyl acid carboxylate + demethylmenaquinol-12 + H+ in the CCO-CYTOSOL. RXN-15822-CPD-19313/CPD-9970//CPD-17079/CPD-12121/PROTON.47., encoded by SLG_09500.
- (-)-dehydrodiconiferyl acid aldehyde gem-diol + demethylmenaquinone-13 => (-)-dehydrodiconiferyl acid carboxylate + demethylmenaquinol-13 + H+ in the CCO-CYTOSOL. RXN-15822-CPD-19313/CPD-9971//CPD-17079/CPD-12122/PROTON.47., encoded by SLG_09500.
- (-)-dehydrodiconiferyl acid aldehyde gem-diol + demethylmenaquinone-8 => (-)-dehydrodiconiferyl acid carboxylate + demethylmenaquinol-8 + H+ in the CCO-CYTOSOL. RXN-15822-CPD-19313/DEMETHYLMENAQUINONE//CPD-17079/CPD-12115/PROTON.58., encoded by SLG_09500.
- (-)-dehydrodiconiferyl acid aldehyde gem-diol + plastoquinone-9 => (-)-dehydrodiconiferyl acid carboxylate + plastoquinol-9 + H+ in the CCO-CYTOSOL. RXN-15822-CPD-19313/PLASTOQUINONE-9//CPD-17079/CPD-12829/PROTON.54., encoded by SLG_09500.
- (-)-dehydrodiconiferyl acid aldehyde gem-diol + ubiquinone-7 => (-)-dehydrodiconiferyl acid carboxylate + ubiquinol-7 + H+ in the CCO-CYTOSOL. RXN-15822-CPD-19313/CPD-9717//CPD-17079/CPD-9955/PROTON.46., encoded by SLG_09500.
- (-)-dehydrodiconiferyl acid aldehyde gem-diol + ubiquinone-1 => (-)-dehydrodiconiferyl acid carboxylate + ubiquinol-1 + H+ in the CCO-CYTOSOL. RXN-15822-CPD-19313/CPD0-1118//CPD-17079/CPD0-2061/PROTON.48., encoded by SLG_09500.
- (-)-dehydrodiconiferyl acid aldehyde gem-diol + ubiquinone-0 => (-)-dehydrodiconiferyl acid carboxylate + ubiquinol-0 + H+ in the CCO-CYTOSOL. RXN-15822-CPD-19313/CPD0-1464//CPD-17079/CPD-15062/PROTON.48., encoded by SLG_09500.
- (-)-dehydrodiconiferyl acid aldehyde gem-diol + ubiquinone-10 => (-)-dehydrodiconiferyl acid carboxylate + ubiquinol-10 + H+ in the CCO-CYTOSOL. RXN-15822-CPD-19313/UBIQUINONE-10//CPD-17079/CPD-9958/PROTON.51., encoded by SLG_09500.
- (-)-dehydrodiconiferyl acid aldehyde gem-diol + ubiquinone-2 => (-)-dehydrodiconiferyl acid carboxylate + ubiquinol-2 + H+ in the CCO-CYTOSOL. RXN-15822-CPD-19313/UBIQUINONE-2//CPD-17079/QH2/PROTON.45., encoded by SLG_09500.
- (-)-dehydrodiconiferyl acid aldehyde gem-diol + ubiquinone-6 => (-)-dehydrodiconiferyl acid carboxylate + ubiquinol-6 + H+ in the CCO-CYTOSOL. RXN-15822-CPD-19313/UBIQUINONE-6//CPD-17079/UBIQUINOL-30/PROTON.54., encoded by SLG_09500.
- (-)-dehydrodiconiferyl acid aldehyde gem-diol + ubiquinone-8 => (-)-dehydrodiconiferyl acid carboxylate + ubiquinol-8 + H+ in the CCO-CYTOSOL. RXN-15822-CPD-19313/UBIQUINONE-8//CPD-17079/CPD-9956/PROTON.50., encoded by SLG_09500.
- (-)-dehydrodiconiferyl acid aldehyde gem-diol + ubiquinone-9 => (-)-dehydrodiconiferyl acid carboxylate + ubiquinol-9 + H+ in the CCO-CYTOSOL. RXN-15822-CPD-19313/UBIQUINONE-9//CPD-17079/CPD-9957/PROTON.50., encoded by SLG_09500.
- (-)-dehydrodiconiferyl acid aldehyde gem-diol + phylloquinone => (-)-dehydrodiconiferyl acid carboxylate + phylloquinol + H+ in the CCO-CYTOSOL. RXN-15822-CPD-19313/2-METHYL-3-PHYTYL-14-NAPHTHOQUINONE//CPD-17079/CPD-12831/PROTON.74., encoded by SLG_09500.
- (-)-dehydrodiconiferyl acid aldehyde gem-diol + caldariellaquinone => (-)-dehydrodiconiferyl acid carboxylate + caldariellaquinol + H+ in the CCO-CYTOSOL. RXN-15822-CPD-19313/CPD-9612//CPD-17079/CPD-15301/PROTON.47., encoded by SLG_09500.
- (-)-dehydrodiconiferyl acid + menaquinone-8 => (-)-dehydrodiconiferyl acid aldehyde + menaquinol-8 in the CCO-CYTOSOL. RXN-15823-CPD-17077/CPD-9728//CPD-17078/REDUCED-MENAQUINONE.50., encoded by SLG_09500.
- (-)-dehydrodiconiferyl acid + menaquinone-7 => (-)-dehydrodiconiferyl acid aldehyde + menaquinol-7 in the CCO-CYTOSOL. RXN-15823-CPD-17077/CPD-9718//CPD-17078/CPD-12125.40., encoded by SLG_09500.
- (-)-dehydrodiconiferyl acid + menaquinone-10 => (-)-dehydrodiconiferyl acid aldehyde + menaquinol-10 in the CCO-CYTOSOL. RXN-15823-CPD-17077/CPD-9719//CPD-17078/CPD-12127.40., encoded by SLG_09500.
- (-)-dehydrodiconiferyl acid + menaquinone-9 => (-)-dehydrodiconiferyl acid aldehyde + menaquinol-9 in the CCO-CYTOSOL. RXN-15823-CPD-17077/CPD-9720//CPD-17078/CPD-12126.40., encoded by SLG_09500.
- (-)-dehydrodiconiferyl acid + menaquinone-13 => (-)-dehydrodiconiferyl acid aldehyde + menaquinol-13 in the CCO-CYTOSOL. RXN-15823-CPD-17077/CPD-9721//CPD-17078/CPD-12130.40., encoded by SLG_09500.
- (-)-dehydrodiconiferyl acid + menaquinone-12 => (-)-dehydrodiconiferyl acid aldehyde + menaquinol-12 in the CCO-CYTOSOL. RXN-15823-CPD-17077/CPD-9722//CPD-17078/CPD-12129.40., encoded by SLG_09500.
- (-)-dehydrodiconiferyl acid + menaquinone-11 => (-)-dehydrodiconiferyl acid aldehyde + menaquinol-11 in the CCO-CYTOSOL. RXN-15823-CPD-17077/CPD-9723//CPD-17078/CPD-12128.40., encoded by SLG_09500.
- (-)-dehydrodiconiferyl acid + menaquinone-6 => (-)-dehydrodiconiferyl acid aldehyde + menaquinol-6 in the CCO-CYTOSOL. RXN-15823-CPD-17077/CPD-9724//CPD-17078/CPD-12124.40., encoded by SLG_09500.
- (-)-dehydrodiconiferyl acid + demethylmenaquinone-7 => (-)-dehydrodiconiferyl acid aldehyde + demethylmenaquinol-7 in the CCO-CYTOSOL. RXN-15823-CPD-17077/CPD-9731//CPD-17078/CPD-12117.40., encoded by SLG_09500.
- (-)-dehydrodiconiferyl acid + demethylmenaquinone-6 => (-)-dehydrodiconiferyl acid aldehyde + demethylmenaquinol-6 in the CCO-CYTOSOL. RXN-15823-CPD-17077/CPD-9732//CPD-17078/CPD-12116.40., encoded by SLG_09500.
- (-)-dehydrodiconiferyl acid + demethylmenaquinone-9 => (-)-dehydrodiconiferyl acid aldehyde + demethylmenaquinol-9 in the CCO-CYTOSOL. RXN-15823-CPD-17077/CPD-9733//CPD-17078/CPD-12118.40., encoded by SLG_09500.
- (-)-dehydrodiconiferyl acid + demethylmenaquinone-10 => (-)-dehydrodiconiferyl acid aldehyde + demethylmenaquinol-10 in the CCO-CYTOSOL. RXN-15823-CPD-17077/CPD-9968//CPD-17078/CPD-12119.40., encoded by SLG_09500.
- (-)-dehydrodiconiferyl acid + demethylmenaquinone-11 => (-)-dehydrodiconiferyl acid aldehyde + demethylmenaquinol-11 in the CCO-CYTOSOL. RXN-15823-CPD-17077/CPD-9969//CPD-17078/CPD-12120.40., encoded by SLG_09500.
- (-)-dehydrodiconiferyl acid + demethylmenaquinone-12 => (-)-dehydrodiconiferyl acid aldehyde + demethylmenaquinol-12 in the CCO-CYTOSOL. RXN-15823-CPD-17077/CPD-9970//CPD-17078/CPD-12121.40., encoded by SLG_09500.
- (-)-dehydrodiconiferyl acid + demethylmenaquinone-13 => (-)-dehydrodiconiferyl acid aldehyde + demethylmenaquinol-13 in the CCO-CYTOSOL. RXN-15823-CPD-17077/CPD-9971//CPD-17078/CPD-12122.40., encoded by SLG_09500.
- (-)-dehydrodiconiferyl acid + demethylmenaquinone-8 => (-)-dehydrodiconiferyl acid aldehyde + demethylmenaquinol-8 in the CCO-CYTOSOL. RXN-15823-CPD-17077/DEMETHYLMENAQUINONE//CPD-17078/CPD-12115.51., encoded by SLG_09500.
- (-)-dehydrodiconiferyl acid + plastoquinone-9 => (-)-dehydrodiconiferyl acid aldehyde + plastoquinol-9 in the CCO-CYTOSOL. RXN-15823-CPD-17077/PLASTOQUINONE-9//CPD-17078/CPD-12829.47., encoded by SLG_09500.
- (-)-dehydrodiconiferyl acid + ubiquinone-7 => (-)-dehydrodiconiferyl acid aldehyde + ubiquinol-7 in the CCO-CYTOSOL. RXN-15823-CPD-17077/CPD-9717//CPD-17078/CPD-9955.39., encoded by SLG_09500.
- (-)-dehydrodiconiferyl acid + ubiquinone-1 => (-)-dehydrodiconiferyl acid aldehyde + ubiquinol-1 in the CCO-CYTOSOL. RXN-15823-CPD-17077/CPD0-1118//CPD-17078/CPD0-2061.41., encoded by SLG_09500.
- (-)-dehydrodiconiferyl acid + ubiquinone-0 => (-)-dehydrodiconiferyl acid aldehyde + ubiquinol-0 in the CCO-CYTOSOL. RXN-15823-CPD-17077/CPD0-1464//CPD-17078/CPD-15062.41., encoded by SLG_09500.
- (-)-dehydrodiconiferyl acid + ubiquinone-10 => (-)-dehydrodiconiferyl acid aldehyde + ubiquinol-10 in the CCO-CYTOSOL. RXN-15823-CPD-17077/UBIQUINONE-10//CPD-17078/CPD-9958.44., encoded by SLG_09500.
- (-)-dehydrodiconiferyl acid + ubiquinone-2 => (-)-dehydrodiconiferyl acid aldehyde + ubiquinol-2 in the CCO-CYTOSOL. RXN-15823-CPD-17077/UBIQUINONE-2//CPD-17078/QH2.38., encoded by SLG_09500.
- (-)-dehydrodiconiferyl acid + ubiquinone-6 => (-)-dehydrodiconiferyl acid aldehyde + ubiquinol-6 in the CCO-CYTOSOL. RXN-15823-CPD-17077/UBIQUINONE-6//CPD-17078/UBIQUINOL-30.47., encoded by SLG_09500.
- (-)-dehydrodiconiferyl acid + ubiquinone-8 => (-)-dehydrodiconiferyl acid aldehyde + ubiquinol-8 in the CCO-CYTOSOL. RXN-15823-CPD-17077/UBIQUINONE-8//CPD-17078/CPD-9956.43., encoded by SLG_09500.
- (-)-dehydrodiconiferyl acid + ubiquinone-9 => (-)-dehydrodiconiferyl acid aldehyde + ubiquinol-9 in the CCO-CYTOSOL. RXN-15823-CPD-17077/UBIQUINONE-9//CPD-17078/CPD-9957.43., encoded by SLG_09500.
- (-)-dehydrodiconiferyl acid + phylloquinone => (-)-dehydrodiconiferyl acid aldehyde + phylloquinol in the CCO-CYTOSOL. RXN-15823-CPD-17077/2-METHYL-3-PHYTYL-14-NAPHTHOQUINONE//CPD-17078/CPD-12831.67., encoded by SLG_09500.
- (-)-dehydrodiconiferyl acid + caldariellaquinone => (-)-dehydrodiconiferyl acid aldehyde + caldariellaquinol in the CCO-CYTOSOL. RXN-15823-CPD-17077/CPD-9612//CPD-17078/CPD-15301.40., encoded by SLG_09500.

Genes: G-34594, G-34595, SLG_09500, SLG_27910, G-34578